2702.153 (emmamglass/bacterialvaginosis_interactions): Sphingolipid metabolism
Organism: Gardnerella vaginalis
3 reactions and 4 genes.
The model file names no subsystems; reactions are grouped by the subsystem or pathway that their identifiers have in BiGG, VMH, KEGG or MetaCyc, so a group may be only a fragment of its pathway.
The model names genes by KEGG entries, such as lrs:PX52LOC_03356. These are probably homologs, not this organism's own genes.

- LacCer + H2O <=> alpha-D-Galactose + Glucocerebroside in the cytosol. R06099 (EC 3.2.1.23), encoded by lrs:PX52LOC_03356 or bbp:BBPR_0482 or stv:V470_03170.
- Sulfatide + H2O <=> Cerebroside + Sulfate + H+ in the cytosol. Sulfatide sulfohydrolase (EC 3.1.6.1, 3.1.6.8), encoded by vir:X953_15095.
- L-Serine + H+ + Palmitoyl-CoA <=> 3-Dehydrosphinganine + CoA + CO2 in the cytosol. Palmitoyl-CoA:L-serine C-palmitoyltransferase (decarboxylating) (EC 2.3.1.50), no gene assigned.